Escherichia coli str. K-12 substr. MG1655 merged with RP_model_1_1 (brsynth/rptools): metacyc:L-glutamate degradation V (via hydroxyglutarate)
Organism: Escherichia coli K-12
5 reactions and 7 genes.
The model file names no subsystems; reactions are grouped by the subsystem or pathway that their identifiers have in BiGG, VMH, KEGG or MetaCyc, so a group may be only a fragment of its pathway.

- H2O + (2E)-butenoyl-CoA ⇌ (3S)-hydroxybutanoyl-CoA in the cytoplasm. R2460D271 (EC 4.2.1.150, 4.2.1.17, 4.2.1.55), encoded by FADB_ECOLI or FADJ_ECOLI.
- (3S)-hydroxybutanoyl-CoA + NAD(+) → H(+) + NADH + acetoacetyl-CoA in the cytoplasm. RDE884053 (EC 1.1.1.35), encoded by FADB_ECOLI or FADJ_ECOLI.
- CoA + acetoacetyl-CoA ⇌ 2 acetyl-CoA in the cytoplasm. R43732CB3_1 (EC 2.3.1.9), encoded by ATOB_ECOLI.
- acetyl-CoA + butanoate → butanoyl-CoA + acetate in the cytoplasm. R7329CB84 (EC 2.8.3.1, 2.8.3.8), encoded by ATOA_ECOLI and ATOD_ECOLI.
- CoA + acetoacetyl-CoA → 2 acetyl-CoA in the cytoplasm. R43732CB3_2 (EC 2.3.1.9), encoded by FADA_ECOLI or FADI_ECOLI.